Chloroalkane and chloroalkene degradation in Dehalococcoides sp. (strain CBDB1)
Subsystem of Path2Models BMID000000140741, a genome-scale metabolic model of Dehalococcoides sp. (strain CBDB1). It holds 1 reaction and 1 gene.
The model assigns no subsystems; reactions are grouped by the KEGG pathway of their KEGG reaction, so a group may be only a fragment of its pathway. Arrows are two-way because the pipeline did not curate directions.

1. Chloroacetic acid halidohydrolase (MNXR9912_i), EC 3.8.1.10, 3.8.1.2, 3.8.1.3, 3.8.1.9
   H(+) + glycolate + Cl(-) <=> chloroacetate + H2O  (intracellular)
   Genes: MetaCyc_GJXW_655_MONOMER